GCA_036503815.1 (dienerlab/2026_strain_course): genome-scale metabolic model of an organism or community that the file does not name
File GCA_036503815.1.xml.gz in the GitHub repository dienerlab/2026_strain_course.
gapseq version: 2.1.0; Sequence DB version: 1.5 (Bacteria, 2026-05-29)

The model has 2956 reactions, 2358 metabolites and 1315 genes. Metabolites by compartment: cytosol 2124, extracellular space 212, periplasm 22.

Subsystems (reactions, genes):
- Reactions with no subsystem: 344, 370
- Exchange and demand reactions: 213, 0
- oleate beta-oxidation: 117, 11
- stearate biosynthesis II (bacteria and plants): 114, 15
- palmitate biosynthesis II (type II fatty acid synthase): 113, 15
- PWY-8279: 112, 15
- stearate biosynthesis IV: 100, 14
- fatty acid salvage: 91, 10
- mycolate biosynthesis: 90, 14
- anteiso-branched-chain fatty acid biosynthesis: 89, 19
- odd iso-branched-chain fatty acid biosynthesis: 89, 19
- even iso-branched-chain fatty acid biosynthesis: 89, 19
- fatty acid elongation -- saturated: 88, 11
- heterolactic fermentation: 86, 35
- palmitoleate biosynthesis I (from (5Z)-dodec-5-enoate): 80, 15
- glycolysis III (from glucose): 77, 21
- streptorubin B biosynthesis: 77, 11
- 8-amino-7-oxononanoate biosynthesis I: 76, 14
- gondoate biosynthesis (anaerobic): 75, 11
- oleate biosynthesis IV (anaerobic): 75, 11
- (5Z)-dodecenoate biosynthesis II: 75, 11
- (5Z)-dodecenoate biosynthesis I: 75, 11
- BIFIDOSHUNT2: 73, 26
- Bifidobacterium shunt: 72, 26
- cis-vaccenate biosynthesis: 70, 15
- fatty acid beta-oxidation I: 67, 5
- type I lipoteichoic acid biosynthesis (S. aureus): 64, 9
- 1,3-propanediol biosynthesis (engineered): 63, 17
- platensimycin biosynthesis: 62, 10
- benzoyl-CoA biosynthesis: 60, 5
- 8-amino-7-oxononanoate biosynthesis IV: 59, 11
- glycogen degradation I: 58, 12
- octane oxidation: 58, 12
- glucose and glucose-1-phosphate degradation: 58, 10
- glycogen degradation II: 57, 9
- L-glutamate degradation V (via hydroxyglutarate): 56, 13
- adipate degradation: 54, 9
- MUC-GLYCAN DEG: 53, 6
- pyrimidine deoxyribonucleotides de novo biosynthesis I: 53, 22
- pyruvate fermentation to hexanol (engineered): 53, 6
- pyruvate fermentation to butanol I: 52, 21
- pyrimidine deoxyribonucleotides de novo biosynthesis III: 51, 21
- CDP-diacylglycerol biosynthesis I: 51, 7
- CDP-diacylglycerol biosynthesis II: 51, 7
- phospholipases: 49, 1
- (R)- and (S)-3-hydroxybutanoate biosynthesis (engineered): 48, 8
- sucrose degradation III (sucrose invertase): 47, 7
- L-tryptophan degradation V (side chain pathway): 47, 19
- pyruvate fermentation to butanoate: 45, 9
- pyruvate fermentation to butanol II (engineered): 45, 13
- glycolysis I (from glucose 6-phosphate): 44, 25
- ethanol degradation II: 44, 21
- glutaryl-CoA degradation: 44, 7
- adipate biosynthesis: 44, 7
- PWY-8427: 44, 7
- phenylacetate degradation I (aerobic): 43, 6
- GDP-glucose biosynthesis: 42, 6
- benzoyl-CoA degradation I (aerobic): 42, 5
- trehalose degradation IV: 41, 4
- androstenedione degradation: 41, 8
- cholesterol degradation to androstenedione I (cholesterol oxidase): 41, 5
- cholesterol degradation to androstenedione II (cholesterol dehydrogenase): 41, 5
- methyl ketone biosynthesis (engineered): 41, 2
- trehalose degradation II (cytosolic): 40, 4
- pyrimidine deoxyribonucleotides de novo biosynthesis II: 40, 12
- glycolysis II (from fructose 6-phosphate): 40, 23
- 2-methylpropene degradation: 40, 8
- methyl tert-butyl ether degradation: 40, 8
- pyruvate fermentation to isobutanol (engineered): 39, 22
- pyrimidine deoxyribonucleotides biosynthesis from CTP: 39, 21
- trehalose degradation I (low osmolarity): 39, 3
- palmitate biosynthesis I (type I fatty acid synthase): 39, 16
- ethylmalonyl-CoA pathway: 38, 12
- methylaspartate cycle: 38, 27
- androstenedione degradation II (anaerobic): 38, 5
- glycolysis IV (plant cytosol): 37, 22
- 6-gingerol analog biosynthesis (engineered): 36, 5
- long chain fatty acid ester synthesis (engineered): 35, 10
- CDP-diacylglycerol biosynthesis III: 34, 5
- cardiolipin biosynthesis I: 34, 6
- oleate biosynthesis III (cyanobacteria): 34, 4
- PWY-8425: 33, 10
- formaldehyde assimilation II (assimilatory RuMP Cycle): 33, 13
- long-chain fatty acid activation: 33, 3
- wax esters biosynthesis II: 33, 3
- cardiolipin biosynthesis III: 33, 4
- UTP and CTP dephosphorylation I: 32, 18
- TCA cycle I (prokaryotic): 32, 28
- phosphatidylethanolamine biosynthesis I: 32, 2
- Entner-Doudoroff pathway III (semi-phosphorylative): 31, 14
- melibiose degradation: 31, 1
- tunicamycin biosynthesis: 30, 10
- inosine 5'-phosphate degradation: 30, 16
- adenosine nucleotides degradation II: 30, 16
- 4-oxopentanoate degradation: 30, 11
- guanosine nucleotides degradation III: 29, 16
- polyhydroxybutanoate biosynthesis: 29, 8
- TCA cycle IV (2-oxoglutarate decarboxylase): 29, 27
- TCA cycle VII (acetate-producers): 29, 20
- L-isoleucine degradation I: 29, 10
- reductive TCA cycle I: 28, 19
- partial TCA cycle (obligate autotrophs): 28, 20
- TCA cycle V (2-oxoglutarate synthase): 28, 21
- TCA cycle VI (Helicobacter): 28, 19
- 3-methylbutanol biosynthesis (engineered): 28, 17
- pentachlorophenol degradation: 28, 11
- butanol and isobutanol biosynthesis (engineered): 27, 22
- methylglyoxal degradation III: 27, 15
- Calvin-Benson-Bassham cycle: 25, 20
- aerobic respiration I (cytochrome c): 25, 25
- L-isoleucine biosynthesis I (from threonine): 24, 15
- L-isoleucine biosynthesis III: 24, 16
- peptidoglycan recycling I: 24, 18
- gluconeogenesis I: 24, 26
- ethanolamine utilization: 24, 23
- aromatic biogenic amine degradation (bacteria): 24, 8
- L-valine degradation II: 24, 15
- acetylene degradation: 23, 21
- L-lysine fermentation to acetate and butanoate: 23, 10
- hypotaurine degradation: 23, 8
- limonene degradation IV (anaerobic): 23, 8
- (S)-propane-1,2-diol degradation: 23, 19
- pyruvate fermentation to ethanol I: 22, 18
- (S)-lactate fermentation to propanoate, acetate and hydrogen: 22, 40
- mevalonate pathway II (archaea): 22, 4
- pyruvate fermentation to acetone: 22, 5
- isoprene biosynthesis II (engineered): 22, 4
- mevalonate pathway I: 22, 4
- reductive TCA cycle II: 22, 20
- pyrimidine ribonucleosides salvage I: 22, 2
- sitosterol degradation to androstenedione: 22, 3
- L-valine biosynthesis: 21, 13
- adenosine deoxyribonucleotides de novo biosynthesis II: 21, 7
- guanosine deoxyribonucleotides de novo biosynthesis II: 21, 7
- purine deoxyribonucleosides salvage: 21, 6
- pyruvate fermentation to ethanol III: 21, 14
- acetoacetate degradation (to acetyl CoA): 21, 5
- isopropanol biosynthesis (engineered): 21, 3
- 2-deoxy-D-ribose degradation II: 21, 5
- FOLATE-SYN-GS1: 21, 22
- bacterial bioluminescence: 21, 7
- tRNA charging: 21, 23
- pyruvate fermentation to ethanol II: 20, 19
- pyrimidine deoxyribonucleotide phosphorylation: 20, 6
- adenine and adenosine salvage III: 20, 8
- ethanol degradation I: 20, 14
- TCA cycle VIII (Chlamydia): 20, 24
- L-methionine biosynthesis I: 20, 11
- L-isoleucine biosynthesis II: 19, 18
- guanosine ribonucleotides de novo biosynthesis: 19, 6
- guanine and guanosine salvage II: 19, 6
- L-tyrosine degradation V (Stickland reaction): 19, 4
- ethylbenzene degradation (anaerobic): 19, 3
- 4-ethylphenol degradation (anaerobic): 19, 3
- L-isoleucine biosynthesis IV: 18, 15
- NAD salvage pathway III (to nicotinamide riboside): 18, 17
- guanine and guanosine salvage: 18, 7
- L-phenylalanine degradation VI (Stickland reaction): 18, 4
- pentose phosphate pathway (non-oxidative branch) II: 18, 10
- muropeptide degradation: 18, 8
- 1,4-dichlorobenzene degradation: 18, 9
- Fe(II) oxidation: 18, 19
- pyrimidine deoxyribonucleotides dephosphorylation: 17, 5
- UTP and CTP de novo biosynthesis: 17, 5
- guanosine deoxyribonucleotides de novo biosynthesis I: 17, 6
- adenosine deoxyribonucleotides de novo biosynthesis: 17, 6
- formaldehyde assimilation I (serine pathway): 17, 12
- PWY-8440: 17, 10
- palmitoleate biosynthesis III (cyanobacteria): 17, 2
- ppGpp biosynthesis: 16, 8
- PWY-8086-GS: 16, 20
- PWY-8017-2: 16, 4
- L-tryptophan degradation IV (via indole-3-lactate): 16, 4
- N10-formyl-tetrahydrofolate biosynthesis: 16, 15
- glycogen biosynthesis III (from alpha-maltose 1-phosphate): 16, 7
- purine ribonucleosides degradation: 16, 9
- naphthalene degradation (aerobic): 16, 7
- alpha-tomatine degradation: 15, 3
- NAD phosphorylation and dephosphorylation: 15, 12
- CMP phosphorylation: 15, 4
- adenine and adenosine salvage I: 15, 7
- purine nucleobases degradation II (anaerobic): 15, 20
- gallate degradation III (anaerobic): 15, 11
- starch biosynthesis: 15, 10
- L-valine degradation I: 15, 17
- adenine and adenosine salvage V: 15, 6
- ubiquinol-8 biosynthesis (eukaryotic): 15, 4
- ubiquinol-8 biosynthesis (prokaryotic): 15, 8
- NADH to cytochrome bd oxidase electron transfer I: 15, 21
- NADH to cytochrome bo oxidase electron transfer I: 15, 22
- peptidoglycan recycling II: 14, 11
- EXC-STARCH-N27: 14, 14
- 3-hydroxypropanoate cycle: 14, 17
- L-glutamate degradation XI (reductive Stickland reaction): 14, 7
- PEPTIDOGLYCANSYN-PWY2: 14, 13
- sucrose degradation II (sucrose synthase): 14, 10
- D-galactose degradation I (Leloir pathway): 14, 9
- glyoxylate cycle: 14, 9
- incomplete reductive TCA cycle: 14, 15
- L-phenylalanine biosynthesis I: 14, 8
- L-tyrosine biosynthesis I: 14, 10
- methylerythritol phosphate pathway I: 14, 10
- methylerythritol phosphate pathway II: 14, 10
- L-ascorbate biosynthesis VI (engineered pathway): 14, 3
- glycerol-3-phosphate to fumarate electron transfer: 14, 9
- 2-oxoglutarate decarboxylation to succinyl-CoA: 13, 8
- pyridoxal 5'-phosphate biosynthesis I: 13, 10
- pyruvate fermentation to propanoate I: 13, 15
- L-tyrosine degradation IV (to 4-methylphenol): 13, 5
- L-tyrosine degradation I: 13, 5
- pentose phosphate pathway (non-oxidative branch): 13, 6
- LNT-DEGRADATION: 13, 11
- xanthine and xanthosine salvage: 13, 7
- purine deoxyribonucleosides degradation I: 13, 5
- pyrimidine deoxyribonucleosides degradation: 13, 6
- 3,5-dichlorocatechol degradation: 13, 8
- 4-chlorocatechol degradation: 13, 8
- 3-chlorocatechol degradation I (ortho): 13, 8
- 4,5-dichlorocatechol degradation: 13, 8
- 3,4,6-trichlorocatechol degradation: 13, 8
- 3-chlorocatechol degradation II (ortho): 13, 8
- ubiquinol-9 biosynthesis (prokaryotic): 13, 4
- fatty acid biosynthesis initiation I: 13, 12
- nitrate reduction X (dissimilatory, periplasmic): 13, 7
- pyrimidine deoxyribonucleosides salvage: 12, 3
- 2-oxoisovalerate decarboxylation to isobutanoyl-CoA: 12, 8
- 4-aminobutanoate degradation V: 12, 6
- UDP-N-acetylmuramoyl-pentapeptide biosynthesis II (lysine-containing): 12, 11
- L-phenylalanine degradation II (anaerobic): 12, 10
- L-tyrosine degradation II: 12, 3
- 4-hydroxyphenylpyruvate biosynthesis: 12, 3
- sucrose degradation IV (sucrose phosphorylase): 12, 8
- glycerophosphodiester degradation: 12, 5
- salinosporamide A biosynthesis: 12, 9
- fluoroacetate and fluorothreonine biosynthesis: 12, 10
- ubiquinol-7 biosynthesis (prokaryotic): 12, 3
- ubiquinol-10 biosynthesis (prokaryotic): 12, 3
- glyoxylate assimilation: 11, 16
- L-arginine biosynthesis I (via L-ornithine): 11, 13
- UMP biosynthesis I: 11, 8
- uracil degradation I (reductive): 11, 6
- thymine degradation: 11, 6
- L-leucine biosynthesis: 11, 8
- D-galacturonate degradation I: 11, 6
- L-histidine biosynthesis: 11, 14
- L-leucine degradation I: 11, 6
- 2,5-xylenol and 3,5-xylenol degradation: 11, 17
- glucose degradation (oxidative): 11, 2
- pyruvate fermentation to (R)-acetoin I: 10, 10
- flavin biosynthesis I (bacteria and plants): 10, 9
- S-adenosyl-L-methionine salvage I: 10, 5
- PWY-6151-GS: 10, 5
- SO4ASSIM-PWY2: 10, 7
- adenine salvage: 10, 4
- glycine cleavage: 10, 9
- 2-hydroxypenta-2,4-dienoate degradation: 10, 6
- reductive glycine pathway of autotrophic CO2 fixation: 10, 9
- L-arginine biosynthesis III (via N-acetyl-L-citrulline): 10, 12
- UDP-N-acetylmuramoyl-pentapeptide biosynthesis I (meso-diaminopimelate containing): 10, 11
- 6-hydroxymethyl-dihydropterin diphosphate biosynthesis I: 10, 4
- L-lysine biosynthesis I: 10, 18
- L-lysine degradation V: 10, 10
- photorespiration II: 10, 13
- glucosylglycerol biosynthesis: 10, 7
- beta-alanine biosynthesis II: 10, 5
- succinate fermentation to butanoate: 10, 4
- tetrahydrofolate biosynthesis: 10, 11
- folate transformations I: 10, 7
- glycogen biosynthesis I (from ADP-D-Glucose): 10, 7
- pentose phosphate pathway (partial): 10, 3
- mandelate degradation I: 10, 8
- caffeine degradation III (bacteria, via demethylation): 10, 6
- theophylline degradation: 10, 6
- 3-phenylpropanoate and 3-(3-hydroxyphenyl)propanoate degradation to 2-hydroxypentadienoate: 10, 6
- cinnamate and 3-hydroxycinnamate degradation to 2-hydroxypentadienoate: 10, 6
- di-trans,poly-cis-undecaprenyl phosphate biosynthesis: 10, 5
- peptidoglycan maturation (meso-diaminopimelate containing): 10, 15
- pyruvate decarboxylation to acetyl CoA: 9, 16
- pyridoxal 5'-phosphate salvage I: 9, 5
- L-threonine degradation I: 9, 12
- L-proline biosynthesis I: 9, 4
- L-arginine biosynthesis II (acetyl cycle): 9, 12
- indole-3-acetate biosynthesis VI (bacteria): 9, 3
- UDP-N-acetyl-D-glucosamine biosynthesis I: 9, 5
- L-lysine degradation X: 9, 21
- formaldehyde oxidation I: 9, 5
- trehalose biosynthesis I: 9, 2
- glycerol degradation I: 9, 5
- inosine-5'-phosphate biosynthesis I: 9, 5
- 1,3-dimethylbenzene degradation to 3-methylbenzoate: 9, 12
- 1,4-dimethylbenzene degradation to 4-methylbenzoate: 9, 12
- m-cresol degradation: 9, 14
- 2-carboxy-1,4-naphthoquinol biosynthesis: 9, 9
- MQL6-NADH-OXIDO: 9, 6
- pyruvate fermentation to (S)-acetoin: 8, 10
- chitin degradation II (Vibrio): 8, 1
- chitin degradation III (Serratia): 8, 1
- UTP and CTP dephosphorylation II: 8, 10
- NAD salvage pathway I (PNC VI cycle): 8, 9
- NAD phosphorylation and transhydrogenation: 8, 3
- NAD de novo biosynthesis I (from aspartate): 8, 8
- L-proline degradation I: 8, 5
- ammonia assimilation cycle III: 8, 10
- heme b biosynthesis I (aerobic): 8, 6
- L-glutamate degradation II: 8, 7
- sulfolactate degradation III: 8, 4
- 2-methylcitrate cycle I: 8, 8
- L-lysine biosynthesis VI: 8, 9
- L-lysine degradation I: 8, 19
- PWY-8187: 8, 3
- UMP biosynthesis II: 8, 8
- L-ascorbate degradation II (bacterial, aerobic): 8, 9
- UDP-N-acetylmuramoyl-pentapeptide biosynthesis III (meso-diaminopimelate containing): 8, 7
- L-lysine biosynthesis V: 8, 6
- GDP-mannose biosynthesis: 8, 7
- 4-deoxy-L-threo-hex-4-enopyranuronate degradation: 8, 6
- 3-chlorotoluene degradation II: 8, 12
- toluene degradation to benzoate: 8, 12
- beta-D-glucuronide and D-glucuronate degradation: 8, 2
- pyrimidine ribonucleosides degradation: 8, 6
- 4-chloronitrobenzene degradation: 8, 7
- adenosylcobinamide-GDP salvage from cobinamide I: 8, 3
- glycerol-3-phosphate to cytochrome bo oxidase electron transfer: 8, 8
- nitrate reduction IX (dissimilatory): 8, 9
- succinate to cytochrome bo oxidase electron transfer: 8, 11
- succinate to cytochrome bd oxidase electron transfer: 8, 10
- (aminomethyl)phosphonate degradation: 7, 6
- glyphosate degradation III: 7, 6
- pyruvate fermentation to (R)-acetoin II: 7, 7
- 5'-deoxyadenosine degradation II: 7, 2
- lactate fermentation to acetate, CO2 and hydrogen (Desulfovibrionales): 7, 15
- cis-genanyl-CoA degradation: 7, 7
- ethylene biosynthesis II (microbes): 7, 4
- UDP-alpha-D-glucose biosynthesis I: 7, 6
- D-xylose degradation I: 7, 2
- purine nucleobases degradation I (anaerobic): 7, 13
- L-aspartate degradation I: 7, 3
- L-aspartate biosynthesis: 7, 3
- (R)-cysteate degradation: 7, 3
- 2-methylcitrate cycle II: 7, 7
- 6-hydroxymethyl-dihydropterin diphosphate biosynthesis IV (Plasmodium): 7, 2
- L-lysine biosynthesis II: 7, 9
- THRBIOSYN-GS: 7, 7
- PWY1ZNC-1: 7, 5
- L-ornithine degradation II (Stickland reaction): 7, 7
- UMP biosynthesis III: 7, 7
- chitin derivatives degradation: 7, 7
- 1,5-anhydrofructose degradation: 7, 6
- L-cysteine degradation II: 7, 7
- S-(6-hydroxy-4-methylhexan-4-yl)-L-cysteinylglycine degradation: 7, 8
- folate polyglutamylation: 7, 2
- dTDP-L-rhamnose biosynthesis: 7, 6
- D-fructuronate degradation: 7, 8
- N-acetyl-D-galactosamine degradation: 7, 12
- myo-inositol biosynthesis: 7, 1
- phosphopantothenate biosynthesis I: 7, 5
- D-phenylglycine degradation: 7, 7
- D-arabinose degradation I: 7, 12
- sorbitol biosynthesis II: 7, 2
- L-arabinose degradation I: 7, 5
- D-glucarate degradation I: 7, 8
- L-rhamnose degradation I: 7, 3
- N-acetylneuraminate and N-acetylmannosamine degradation I: 7, 3
- toluene degradation II (aerobic) (via 4-methylcatechol): 7, 3
- 3,8-divinyl-chlorophyllide a biosynthesis I (aerobic, light-dependent): 7, 3
- 3,8-divinyl-chlorophyllide a biosynthesis III (aerobic, light independent): 7, 3
- lipid IVA biosynthesis: 7, 6
- THIAZOLE-SYN-GS1: 7, 8
- formate to nitrite electron transfer: 7, 3
- BAI-PWY: 7, 2
- glycerol-3-phosphate to hydrogen peroxide electron transport: 7, 3
- polymyxin resistance: 7, 3
- NADH to fumarate electron transfer: 7, 6
- hydrogen to fumarate electron transfer: 7, 6
- succinate to chytochrome c oxidase via cytochrome c6: 7, 6
- succinate to cytochrome c oxidase via plastocyanin: 7, 6
- succinate to plastoquinol oxidase: 7, 6
- glycolate and glyoxylate degradation I: 6, 11
- tetrapyrrole biosynthesis I (from glutamate): 6, 6
- tetrapyrrole biosynthesis II (from glycine): 6, 3
- NAD salvage pathway II (PNC IV cycle): 6, 8
- PWY-8148: 6, 1
- adenine and adenosine salvage II: 6, 6
- autoinducer AI-2 biosynthesis I: 6, 2
- autoinducer AI-2 biosynthesis II (Vibrio): 6, 2
- 2'-deoxy-alpha-D-ribose 1-phosphate degradation: 6, 8
- L-isoleucine biosynthesis V: 6, 5
- L-arginine degradation I (arginase pathway): 6, 4
- L-asparagine biosynthesis III (tRNA-dependent): 6, 5
- L-ornithine biosynthesis I: 6, 9
- nicotine degradation I (pyridine pathway): 6, 10
- L-alanine degradation I: 6, 6
- ansatrienin biosynthesis: 6, 6
- PWY-8072: 6, 6
- erythro-tetrahydrobiopterin biosynthesis I: 6, 2
- threo-tetrahydrobiopterin biosynthesis: 6, 2
- tetrahydromonapterin biosynthesis: 6, 2
- L-lysine biosynthesis III: 6, 8
- crotonyl-CoA/ethylmalonyl-CoA/hydroxybutyryl-CoA cycle (engineered): 6, 3
- formaldehyde oxidation II (glutathione-dependent): 6, 3
- vancomycin resistance II: 6, 7
- L-cysteine biosynthesis I: 6, 3
- coenzyme B biosynthesis: 6, 1
- L-cysteine biosynthesis III (from L-homocysteine): 6, 7
- benzene degradation: 6, 1
- toluene degradation to 2-hydroxypentadienoate (via toluene-cis-diol): 6, 1
- pentose phosphate pathway (oxidative branch) I: 6, 3
- putrescine degradation I: 6, 9
- 1,2-propanediol biosynthesis from lactate (engineered): 6, 11
- streptomycin biosynthesis: 6, 5
- pyrimidine ribonucleosides salvage III: 6, 7
- L-tryptophan biosynthesis: 6, 7
- 3,6-anhydro-alpha-L-galactopyranose degradation: 6, 5
- biotin-carboxyl carrier protein assembly: 6, 4
- IMPSYN-HIGH-HCO3: 6, 4
- lactose degradation III: 6, 4
- N-acetylneuraminate and N-acetylmannosamine degradation II: 6, 2
- L-arginine degradation VI (arginase 2 pathway): 6, 2
- ethylene glycol degradation: 6, 10
- 2-deoxy-D-glucose 6-phosphate degradation: 6, 5
- chorismate biosynthesis from 3-dehydroquinate: 6, 7
- D-galactarate degradation I: 6, 8
- testosterone and androsterone degradation to androstendione: 6, 1
- glutathionylspermidine biosynthesis: 6, 1
- thiamine salvage IV (yeast): 6, 13
- allantoin degradation to ureidoglycolate II (ammonia producing): 6, 3
- biphenyl degradation: 6, 2
- trehalose biosynthesis II: 6, 1
- trehalose biosynthesis III: 6, 1
- pinoresinol degradation: 6, 7
- adenosylcobalamin biosynthesis from adenosylcobinamide-GDP I: 6, 3
- adeninyl adenosylcobamide biosynthesis from adenosylcobinamide-GDP: 6, 3
- 2-methyladeninyl adenosylcobamide biosynthesis from adenosylcobinamide-GDP: 6, 3
- 5-methoxy-6-methylbenzimidazolyl adenosylcobamide biosynthesis from adenosylcobinamide-GDP: 6, 3
- 5-methoxybenzimidazolyl adenosylcobamide biosynthesis from adenosylcobinamide-GDP: 6, 3
- 5-methylbenzimidazolyl adenosylcobamide biosynthesis from adenosylcobinamide-GDP: 6, 3
- 5-hydroxybenzimidazolyl adenosylcobamide biosynthesis from adenosylcobinamide-GDP: 6, 3
- benzimidazolyl adenosylcobamide biosynthesis from adenosylcobinamide-GDP: 6, 3
- lipid IVA biosynthesis (P. putida): 6, 6
- lipid IVA biosynthesis (P. gingivalis): 6, 6
- lipid IVA biosynthesis (generic): 6, 6
- lipid IVA biosynthesis (Vibrio cholerae serogroup O1 El Tor): 6, 6
- lipid IVA biosynthesis (H. pylori): 6, 6
- adenosylcobinamide-GDP biosynthesis from cobyrinate a,c-diamide: 6, 3
- adenosylcobinamideGDP salvage from cobinamide II: 6, 3
- thiazole component of thiamine diphosphate biosynthesis II: 6, 7
- thiazole component of thiamine diphosphate biosynthesis I: 6, 8
- superoxide radicals degradation: 5, 6
- trehalose degradation VI (periplasmic): 5, 3
- poly(ribitol phosphate) wall teichoic acid biosynthesis I (B. subtilis): 5, 10
- poly(ribitol phosphate) wall teichoic acid biosynthesis II (S. aureus): 5, 10
- poly(3-O-beta-D-glucopyranosyl-N-acetylgalactosamine 1-phosphate) wall teichoic acid biosynthesis: 5, 10
- poly(glycerol phosphate) wall teichoic acid biosynthesis: 5, 10
- glutathione-peroxide redox reactions: 5, 2
- phosphate acquisition: 5, 9
- adenosine ribonucleotides de novo biosynthesis: 5, 3
- coenzyme A biosynthesis I (prokaryotic): 5, 3
- cyanate degradation: 5, 6
- NAD de novo biosynthesis IV (anaerobic): 5, 5
- NAD de novo biosynthesis III: 5, 5
- urea cycle: 5, 5
- ARGDEGRAD-PWY2: 5, 6
- protocatechuate degradation I (meta-cleavage pathway): 5, 10
- glycine betaine degradation I: 5, 4
- L-glutamate biosynthesis I: 5, 9
- ammonia assimilation cycle II: 5, 6
- glutaminyl-tRNAgln biosynthesis via transamidation: 5, 5
- S-methyl-5-thio-alpha-D-ribose 1-phosphate degradation I: 5, 1
- heme b biosynthesis V (aerobic): 5, 5
- L-arginine degradation II (AST pathway): 5, 10
- preQ0 biosynthesis: 5, 1
- 6-hydroxymethyl-dihydropterin diphosphate biosynthesis III (Chlamydia): 5, 3
- toxoflavin biosynthesis: 5, 5
- oxalate degradation III: 5, 6
- ARGSYN-SUCC-PWY: 5, 9
- L-arginine biosynthesis IV (archaebacteria): 5, 5
- staphyloferrin A biosynthesis: 5, 6
- staphylopine biosynthesis: 5, 6
- PWY-8140: 5, 6
- L-serine biosynthesis I: 5, 5
- L-cysteine biosynthesis VII (from S-sulfo-L-cysteine): 5, 3
- L-methionine degradation II: 5, 7
- acrylate degradation: 5, 7
- propanoyl-CoA degradation II: 5, 7
- 4-aminobutanoate degradation III: 5, 9
- ethylene glycol biosynthesis (engineered): 5, 13
- erythritol biosynthesis I: 5, 13
- D-sorbitol degradation I: 5, 3
- acrylate degradation II: 5, 5
- LWP-GS: 5, 3
- CDP-6-deoxy-D-gulose biosynthesis: 5, 4
- diethylphosphate degradation: 5, 9
- Entner-Doudoroff shunt: 5, 3
- sedoheptulose bisphosphate bypass: 5, 7
- D-galactosamine and N-acetyl-D-galactosamine degradation: 5, 11
- 5-aminoimidazole ribonucleotide biosynthesis I: 5, 4
- 5-aminoimidazole ribonucleotide biosynthesis II: 5, 4
- pyrimidine ribonucleosides salvage II: 5, 7
- PHLOROGLUCINOL-DEG-PWY: 5, 2
- 5'-deoxyadenosine degradation I: 5, 2
- 4-nitrotoluene degradation I: 5, 8
- p-cymene degradation to p-cumate: 5, 8
- (-)-dehydrodiconiferyl alcohol degradation: 5, 8
- pectin degradation II: 5, 2
- L-idonate degradation: 5, 4
- tetrahydropteridine recycling: 5, 2
- quinate degradation II: 5, 3
- L-lyxose degradation: 5, 7
- inulin degradation: 5, 1
- dibenzofuran degradation: 5, 2
- siroheme biosynthesis: 5, 1
- 4-nitrophenol degradation I: 5, 8
- fatty acid beta-oxidation III (unsaturated, odd number): 5, 2
- lipid IVA biosynthesis (2,3-diamino-2,3-dideoxy-D-glucopyranose-containing): 5, 5
- ADP-L-glycero-beta-D-manno-heptose biosynthesis: 5, 5
- adenosylcobalamin salvage from cobalamin: 5, 2
- nitrate reduction IV (dissimilatory): 5, 3
- menaquinol-7 biosynthesis: 5, 2
- menaquinol-10 biosynthesis: 5, 2
- menaquinol-11 biosynthesis: 5, 2
- menaquinol-12 biosynthesis: 5, 2
- menaquinol-13 biosynthesis: 5, 2
- bile acid 7alpha-dehydroxylation: 5, 2
- bile acid 7beta-dehydroxylation: 5, 2
- mycobactin biosynthesis: 5, 6
- hydrogen production III: 5, 9
- hydrogen production VI: 5, 9
- hydrogen production VIII: 5, 9
- cyclopropane fatty acid (CFA) biosynthesis: 5, 1
- acyl-[acyl-carrier protein] thioesterase pathway: 5, 4
- palmitoleate biosynthesis II (plants and bacteria): 5, 4
- mycobacterial sulfolipid biosynthesis: 5, 4
- PWY2: 4, 3
- choline degradation II: 4, 1
- NAD biosynthesis from 2-amino-3-carboxymuconate semialdehyde: 4, 4
- NAD salvage pathway IV (from nicotinamide riboside): 4, 2
- S-adenosyl-L-methionine cycle II: 4, 3
- spermidine biosynthesis I: 4, 2
- S-methyl-5'-thioadenosine degradation I: 4, 1
- S-methyl-5'-thioadenosine degradation IV: 4, 1
- L-rhamnose degradation II: 4, 10
- pyruvate fermentation to acetate II: 4, 8
- L-carnitine degradation III: 4, 10
- methylgallate degradation: 4, 3
- glycine betaine degradation III: 4, 3
- L-threonine degradation IV: 4, 4
- 2-deoxy-D-ribose degradation I: 4, 4
- L-aspartate degradation II (aerobic): 4, 5
- L-aspartate degradation III (anaerobic): 4, 5
- L-asparagine degradation I: 4, 4
- L-glutamine degradation I: 4, 4
- D-glucarate degradation II: 4, 10
- heme b biosynthesis II (oxygen-independent): 4, 5
- UDP-N-acetyl-alpha-D-mannosaminouronate biosynthesis: 4, 2
- Salmonella enterica serotype O:54 O antigen biosynthesis: 4, 2
- Escherichia coli serotype O:85/Salmonella enterica serotype O:17 O antigen biosynthesis: 4, 2
- Escherichia coli serotype O:1B/Salmonella enterica serotype O:42 O antigen biosynthesis: 4, 2
- itaconate degradation: 4, 2
- D-xylose degradation IV: 4, 4
- L-homoserine biosynthesis: 4, 5
- sulfate activation for sulfonation: 4, 3
- assimilatory sulfate reduction III: 4, 4
- dimethyl sulfide biosynthesis from methionine: 4, 7
- L-phenylalanine biosynthesis II: 4, 8
- myo-inositol degradation I: 4, 5
- 1,2-dichloroethane degradation: 4, 8
- 4-hydroxyphenylacetate degradation: 4, 9
- N-acetylglucosamine degradation I: 4, 4
- sucrose biosynthesis III: 4, 2
- propanoyl CoA degradation I: 4, 1
- conversion of succinate to propanoate: 4, 5
- GDP-L-fucose biosynthesis I (from GDP-D-mannose): 4, 2
- putrescine degradation IV: 4, 9
- formaldehyde oxidation VII (THF pathway): 4, 2
- 4-hydroxy-2(1H)-quinolone biosynthesis: 4, 5
- galactitol degradation: 4, 8
- lactose and galactose degradation I: 4, 9
- L-alanine biosynthesis I: 4, 4
- bisabolene biosynthesis (engineered): 4, 2
- 4-hydroxymandelate degradation: 4, 7
- tetrahydromethanopterin biosynthesis: 4, 3
- D-arabinose degradation II: 4, 2
- CMP-3-deoxy-D-manno-octulosonate biosynthesis: 4, 5
- maltose degradation: 4, 2
- tetrahydrofolate biosynthesis II: 4, 3
- FUCDEGRA-NP: 4, 3
- L-lactaldehyde degradation (anaerobic): 4, 3
- quinate degradation I: 4, 2
- L-arginine degradation VIII (arginine oxidase pathway): 4, 11
- L-arginine degradation IX (arginine:pyruvate transaminase pathway): 4, 11
- 4-coumarate degradation (anaerobic): 4, 10
- 4-coumarate degradation (aerobic): 4, 10
- trans-caffeate degradation (aerobic): 4, 10
- dTDP-D-desosamine biosynthesis: 4, 3
- dTDP-N-acetylthomosamine biosynthesis: 4, 5